Nucleotide sugar metabolism in Escherichia coli 95 0941
Subsystem of AGORA2 Escherichia coli 95 0941, a genome-scale metabolic model of Escherichia coli 95 0941, version 2.01. It holds 7 reactions and 12 genes.

- D-Glucose 1-phosphate + GTP + H+ → GDP-glucose + Diphosphate in the cytosol. GTP:alpha-D-glucose-1-phosphate guanylyltransferase, encoded by WP_000011590.1 or EC950941_RS0111135.
- CDP-3,6-dideoxy-D-glucose ⇌ CDP-3,6-dideoxy-D-mannose in the cytosol. CDP-3,6-dideoxy-D-glucose 2-epimerase, encoded by EC950941_RS0102895.
- ADP + D-Glucose 1-phosphate + H+ ⇌ ADP alpha-D-glucoside(2-) + phosphate in the cytosol. ADP:glucose-1-phosphate adenylyltransferase, encoded by WP_001090346.1.
- dTTP + D-Glucose 1-phosphate + H+ → dTDP-glucose(2-) + Diphosphate in the cytosol. Glucose-1-Phosphate Thymidylyltransferase (EC 2.7.7.24), encoded by EC950941_RS0102910 or EC950941_RS0108205.
- dTDP-glucose(2-) → dTDP-4-dehydro-6-deoxy-alpha-D-glucose(2-) + H2O in the cytosol. DTDPglucose 4, 6-Dehydratase (EC 4.2.1.46), encoded by EC950941_RS0102905 or WP_001226604.1.
- ADP + H+ + alpha-D-Ribose 5-phosphate ⇌ ADPribose + phosphate in the cytosol. ADP:D-ribose-5-phosphate adenylyltransferase, encoded by WP_000859529.1 or EC950941_RS0107475.
- ATP + alpha-D-Ribose 5-phosphate ⇌ ADP + H+ + D-Ribose 1,5-bisphosphate in the cytosol. ATP:D-ribose-5-phosphate 1-phosphotransferase, encoded by EC950941_RS0112620 or WP_000068074.1.